Exchange/demand reaction in Caldibacillus thermoamylovorans
Subsystem of Bacillus_thermoamylovorans (opencobra/cobratoolbox), a genome-scale metabolic model of Caldibacillus thermoamylovorans. It holds 180 reactions and 119 genes.

1. Demand for ATP, Cytosolic (DM_atp_c_)
   ATP + H2O → ADP + H+ + phosphate  (cytosol)
   Genes: g.239847.CDS.3171

2. DNA replication (dreplication)
   → DNA replication  (cytosol)
   Genes: g.239847.CDS.3323 and g.239847.CDS.2642 and g.239847.CDS.1472 and g.239847.CDS.2408 and unknown gene and g.239847.CDS.2691 and g.239847.CDS.644 and g.239847.CDS.2463 and g.239847.CDS.2798 and g.239847.CDS.1893 and g.239847.CDS.208 and g.239847.CDS.706 and g.239847.CDS.440 and g.239847.CDS.182 and (g.239847.CDS.1219 or g.239847.CDS.1592) and (g.239847.CDS.1825 or g.239847.CDS.1364) and (g.239847.CDS.546 or g.239847.CDS.2835 or g.239847.CDS.1389) and g.239847.CDS.1054 and (g.239847.CDS.305 or g.239847.CDS.1521 or g.239847.CDS.3622 or g.239847.CDS.3372) and g.239847.CDS.738 and (g.239847.CDS.3489 or g.239847.CDS.3586) and g.239847.CDS.310 and g.239847.CDS.2510

3. Protein biosynthesis (pbiosynthesis)
   → Protein biosynthesis  (cytosol)
   Genes: g.239847.CDS.924 and g.239847.CDS.345 and g.239847.CDS.2372 and g.239847.CDS.1807 and g.239847.CDS.2229 and g.239847.CDS.1664 and g.239847.CDS.60 and g.239847.CDS.970 and g.239847.CDS.2056 and g.239847.CDS.2820 and g.239847.CDS.289 and g.239847.CDS.307 and g.239847.CDS.518 and g.239847.CDS.656 and g.239847.CDS.381 and g.239847.CDS.3509 and g.239847.CDS.805 and g.239847.CDS.173 and g.239847.CDS.102 and (g.239847.CDS.1187 or g.239847.CDS.3188) and g.239847.CDS.3060 and g.239847.CDS.66 and g.239847.CDS.1115 and g.239847.CDS.2898 and (g.239847.CDS.3683 or g.239847.CDS.767) and g.239847.CDS.231 and g.239847.CDS.1629 and g.239847.CDS.1190 and g.239847.CDS.2362 and g.239847.CDS.3213 and g.239847.CDS.639 and g.239847.CDS.2200 and g.239847.CDS.1267 and g.239847.CDS.957 and g.239847.CDS.2927 and g.239847.CDS.2696 and g.239847.CDS.468 and unknown gene and g.239847.CDS.837 and g.239847.CDS.376 and g.239847.CDS.2769 and g.239847.CDS.2560 and g.239847.CDS.124 and g.239847.CDS.974 and g.239847.CDS.2127 and g.239847.CDS.364 and unknown gene and g.239847.CDS.699 and g.239847.CDS.2335 and g.239847.CDS.263 and g.239847.CDS.2439 and g.239847.CDS.2606 and g.239847.CDS.2471 and g.239847.CDS.344 and g.239847.CDS.627 and g.239847.CDS.659 and g.239847.CDS.306 and g.239847.CDS.575 and g.239847.CDS.2782 and g.239847.CDS.505 and g.239847.CDS.1039 and g.239847.CDS.2970 and g.239847.CDS.3137 and g.239847.CDS.1158 and g.239847.CDS.988 and g.239847.CDS.1258 and g.239847.CDS.3228 and g.239847.CDS.677 and g.239847.CDS.795 and g.239847.CDS.922 and g.239847.CDS.864 and g.239847.CDS.786 and g.239847.CDS.2208 and g.239847.CDS.265 and g.239847.CDS.312 and g.239847.CDS.239 and g.239847.CDS.667

4. RNA transcription (rtranscription)
   → RNA transcription  (cytosol)
   Genes: g.239847.CDS.1621 and g.239847.CDS.3076 and g.239847.CDS.3669 and g.239847.CDS.1598 and unknown gene and g.239847.CDS.2731 and g.239847.CDS.167 and g.239847.CDS.279 and g.239847.CDS.2960 and g.239847.CDS.1995 and g.239847.CDS.3581 and unknown gene and g.239847.CDS.589

Boundary reactions, cytosol, leaves the system: 2-(Hydroxymethyl)phenol; 5-Methylthio-D-ribose; L-homocysteine.

Boundary reactions, cytosol, both ways: 4,5-dihydroxy-2,3-pentanedione; Produced biomass; Peptidoglycan polymer (n-1 subunits).

Boundary reactions, extracellular space, both ways: 1,2-Diacyl-sn-glycerol (dioctadecanoyl, n-C18:0); (S)-propane-1,2-diol; meso-2,6-Diaminoheptanedioate; 2-Dehydro-3-deoxy-D-gluconate; 2-Demethylmenaquinone 8; 2-Oxobutanoate; 3-methyl-2-oxopentanoate; 4-Aminobenzoate; 4-hydroxybenzoate; L-cysteate(1-); Tyr-194 of apo-glycogenin protein (primer for glycogen synthesis); acetate; acetoacetate; acetaldehyde; N-acetyl-D-glucosamine; Adenine; Adenosylcobalamin; D-alanine; L-alanine; L-alanyl-L-aspartate; L-alanyl-L-glutamine; L-alanyl-L-glutamate; L-alanylglycine; L-alanyl-L-histidine; L-alanyl-L-leucine; L-alanyl-L-threonine; L-arabinose; Arbutin; L-argininium(1+); Arsenobetaine; L-asparagine; L-aspartate(1-); (R)-3-hydroxybutyrate; Biotin; butyrate; butanesulfonate; calcium(2+); Cob(I)alamin; Cob(II)alamin; Cadmium; cellobiose; L-cysteinylglycine; Chloride; carbon dioxide; Co2+; cytosine; crotonobetaine; Cu2+; L-cysteine; Cytidine; 2-deoxyadenosine; Deoxycytidine; Deoxyguanosine; Diacetyl; 2-deoxy-D-ribose; ethanesulfonate; ethanol; Fe2+; Fe3+; Formate; D-Fructose; D-Galactose; galactitol; D-Glucosamine; gamma-butyrobetaine; glycolaldehyde; D-glucose; D-gluconate; L-glutamine; L-glutamate(1-); Glycine; Glycyl-L-asparagine; Glycyl-L-aspartate; glycine betaine; Glycerol; Glycerol 3-phosphate; glycolate; Gly-Cys; Glycyl-L-glutamine; Glycyl-L-glutamate; glycogen, structure 2 (glycogenin-1,6-{7[1,4-Glc], 4[1,4-Glc]}); glycogen, structure 4 (glycogenin-1,6-{2[1,4-Glc], [1,4-Glc]}); glycogen, structure 5 (glycogenin-2[1,4-Glc]); Glycylleucine; Glycyl-L-methionine; Glycylphenylalanine; Glycylproline; Glycyl-L-tyrosine; Guanine; proton; Water; Hydrogen sulfide; hexanesulfonate; Hg2+; L-histidine; Hypoxanthine; L-isoleucine; indole-3-acetate; Inosine; Isethionic acid; potassium; (S)-lactate; L-leucine; L-lysinium(1+); L-Lyxose; Maltose; Maltohexaose; maltotriose; D-Mannose; D-Methionine; L-methionine; L-methionyl-L-alanine; L-methionine-R-sulfoxide; L-Methionine Sulfoxide; magnesium; Mn2+; D-Mannitol; 3-(n-Morpholino)Propanesulfonic Acid; Menaquinone 8; methanesulfonate; Sodium; Nicotinate; Ammonium; Nitrite; Nitrate; O2; octadecenoate (n-C18:1); Ornithine; Lead; L-phenylalanine; Protoheme; hydrogenphosphate; (R)-Pantothenate; propionate; Diphosphate; Phenylpropanoate; L-proline; Putrescine; Pyridoxamine; Pyridoxal; Pyridoxine; Ubiquinone-8; D-ribose; Riboflavin; L-Rhamnose; Salicin; D-glucitol; D-serine; L-serine; Siroheme.

Boundary reactions, extracellular space, both ways: sulfate; Spermidine; starch, structure 1 (1,6-{7[1,4-Glc], 4[1,4-Glc]}); starch, structure 2 (1,6-{2[1,4-Glc], [1,4-Glc]}); Succinate; Sucrose; sulfoacetate; Taurine; Thiamin; L-threonine; Thymidine; Trehalose; L-tryptophan; L-tyrosine; uracil; Uridine; L-valine; Xanthine; aldehydo-D-xylose; Zinc.